One subsystem of iFermCell356 (e-taan/JIMB), a genome-scale metabolic model of an organism or community that the file does not name: 13 reactions.
The model file names no subsystems; reactions are grouped by the subsystem or pathway that their identifiers have in BiGG, VMH, KEGG or MetaCyc, so a group may be only a fragment of its pathway.

reaction | equation | compartment | EC | gene rule | PMID
Phosphoglycerate mutase | 2-Phospho-D-glycerate <-> 3-Phospho-D-glycerate | cytosol | 5.4.2.1, 5.4.2.11, 5.4.2.12 | - | -
Phosphoglycerate kinase | 3-Phospho-D-glycerate [cytosol] + ATP [cytosol] + ATP_SLP [extracellular space] <-> 3-Phospho-D-glyceroyl phosphate [cytosol] + ADP [cytosol] | several | 2.7.2.3 | - | -
Glyceraldehyde-3-phosphate dehydrogenase | NAD+ + Glyceraldehyde 3-phosphate + xylose-D <-> 3-Phospho-D-glyceroyl phosphate + NADH + H+ | cytosol | 1.2.1.12, 1.2.1.59 | - | -
Enolase | 2-Phospho-D-glycerate <-> Phosphoenolpyruvate + H2O | cytosol | 4.2.1.11 | - | -
Pyruvate kinase | ADP [cytosol] + H+ [cytosol] + Phosphoenolpyruvate [cytosol] -> Pyruvate [cytosol] + ATP [cytosol] + ATP_SLP [extracellular space] | several | 2.7.1.40 | - | -
Hexokinase (D-glucose:ATP) | ATP [cytosol] + D-Glucose [cytosol] + ATP_SLP [extracellular space] -> D-Glucose 6-phosphate [cytosol] + ADP [cytosol] + H+ [cytosol] | several | 2.7.1.1, 2.7.1.2 | - | -
Glucose-6-phosphate isomerase | D-Glucose 6-phosphate <-> D-Fructose 6-phosphate | cytosol | 5.3.1.9 | - | -
Phosphofructokinase | ATP [cytosol] + D-Fructose 6-phosphate [cytosol] + ATP_SLP [extracellular space] -> D-Fructose 1,6-bisphosphate [cytosol] + ADP [cytosol] + H+ [cytosol] | several | 2.7.1.11 | - | -
Fructose-bisphosphate aldolase | D-Fructose 1,6-bisphosphate <-> Dihydroxyacetone phosphate + Glyceraldehyde 3-phosphate | cytosol | 4.1.2.13 | - | -
Triose-phosphate isomerase | Dihydroxyacetone phosphate <-> Glyceraldehyde 3-phosphate | cytosol | 5.3.1.1 | - | -
Fructose-bisphosphatase | D-Fructose 1,6-bisphosphate + H2O -> D-Fructose 6-phosphate + xylose-D | cytosol | 3.1.3.11 | - | -
Phosphoenolpyruvate synthase | ATP [cytosol] + H2O [cytosol] + Pyruvate [cytosol] + ATP_SLP [extracellular space] <-> AMP [cytosol] + 2 H+ [cytosol] + Phosphoenolpyruvate [cytosol] + xylose-D [cytosol] | several | 2.7.9.2 | - | -
Pyruvate dehdyrogenase | CoA + Pyruvate + NAD+ -> Acetyl-CoA + CO2 + NADH | cytosol | 1.2.1, 1.2.1.51, 1.2.4.1 | - | -

Subsystem: Glycolysis / Gluconeogenesis